Model Exported from COBRA Toolbox (emilpaulitz/PCM): MetaCyc:phytyl diphosphate biosynthesis
Organism: an organism or community that the file does not name
3 reactions and 10 genes.

reaction | equation | compartment | EC | gene rule | PMID
R08755: tetrahydrogeranylgeranyl-diphosphate:NADP+ oxidoreductase | Nicotinamide adenine dinucleotide phosphate - reduced + H+, proton + Dihydrogeranylgeranyl diphosphate → Nicotinamide adenine dinucleotide phosphate + Tetrahydrogeranylgeranyl diphosphate | chloroplast | 1.3.1.- | At1g03630 or At1g15710 or At1g23740 or At1g74470 or At2g05990 or At3g17810 or At4g13010 or At4g27440 or At5g18660 or At5g54190 | -
R08756: phytyl-diphosphate:NADP+ oxidoreductase | Nicotinamide adenine dinucleotide phosphate - reduced + Tetrahydrogeranylgeranyl diphosphate → Nicotinamide adenine dinucleotide phosphate + 2 H+, proton + [PR010401] Phytyl_diphosphate | chloroplast | 1.3.1.- | At1g03630 or At1g15710 or At1g23740 or At1g74470 or At2g05990 or At3g17810 or At4g13010 or At4g27440 or At5g18660 or At5g54190 | -
R08754: dihydrogeranylgeranyl-diphosphate:NADP+ oxidoreductase | Nicotinamide adenine dinucleotide phosphate - reduced + 4 H+, proton + Geranylgeranyl_diphosphate → Nicotinamide adenine dinucleotide phosphate + Dihydrogeranylgeranyl diphosphate | chloroplast | 1.3.1.- | At1g03630 or At1g15710 or At1g23740 or At1g74470 or At2g05990 or At3g17810 or At4g13010 or At4g27440 or At5g18660 or At5g54190 | -